Lactobacillus pentosus strain FL0421 (Tjmoutinho/Lactobacillus): Terpenoid backbone biosynthesis
Organism: Lactiplantibacillus pentosus
9 reactions and 13 genes.
The model file names no subsystems; reactions are grouped by the subsystem or pathway that their identifiers have in BiGG, VMH, KEGG or MetaCyc, so a group may be only a fragment of its pathway.

- ATP + Mevalonic acid ⇌ ADP + H+ + 5-phosphomevalonate in the cytosol. ATP:(R)-mevalonate 5-phosphotransferase (EC 2.7.1.36), encoded by 1589_._8_._peg_._1505 or (1589_._8_._peg_._2994 or 1589_._8_._peg_._377 or 1589_._8_._peg_._620).
- ATP + H+ + 5-phosphomevalonate ⇌ ADP + 5-diphosphomevalonate in the cytosol. ATP:(R)-5-phosphomevalonate phosphotransferase (EC 2.7.4.2), encoded by 1589_._8_._peg_._1507.
- ATP + 5-diphosphomevalonate → ADP + Phosphate + CO2 + Isopentenyldiphosphate in the cytosol. ATP:(R)-5-diphosphomevalonate carboxy-lyase (adding ATP; isopentenyl-diphosphate-forming) (EC 4.1.1.33), encoded by 1589_._8_._peg_._1506.
- Isopentenyldiphosphate + Farnesyldiphosphate → PPi + H+ + Geranylgeranyl diphosphate in the cytosol. trans,trans-Farnesyl-diphosphate:isopentenyl-diphosphate farnesyltranstransferase (EC 2.5.1.29), encoded by (1589_._8_._peg_._1809 or 1589_._8_._peg_._1877) or 1589_._8_._peg_._1876.
- Isopentenyldiphosphate ⇌ DMAPP in the cytosol. Isopentenyl-diphosphate delta3-delta2-isomerase (EC 5.3.3.2), encoded by 1589_._8_._peg_._1508.
- Isopentenyldiphosphate + DMAPP → PPi + H+ + Geranyldiphosphate in the cytosol. Dimethylallyl-diphosphate:isopentenyl-diphosphate (EC 2.5.1.1), encoded by 1589_._8_._peg_._1635.
- Isopentenyldiphosphate + Geranyldiphosphate → PPi + H+ + Farnesyldiphosphate in the cytosol. Geranyl-diphosphate:isopentenyl-diphosphate geranyltrans-transferase (EC 2.5.1.10), encoded by 1589_._8_._peg_._1635 or 1589_._8_._peg_._1635.
- 8 Isopentenyldiphosphate + Farnesyldiphosphate ⇌ 8 PPi + 8 H+ + Bactoprenyl diphosphate in the cytosol. Undecaprenyl diphosphate synthase (EC 2.5.1.31), encoded by 1589_._8_._peg_._1238.
- 2 NAD + CoA + Mevalonic acid ⇌ 2 NADH + 2 H+ + HMG-CoA in the cytosol. (R)-Mevalonate:NAD+ oxidoreductase (CoA-acetylating) (EC 1.1.1.88), encoded by 1589_._8_._peg_._122.

Genes: 1589_._8_._peg_._1809, 1589_._8_._peg_._1877, 1589_._8_._peg_._1876, 1589_._8_._peg_._1508, 1589_._8_._peg_._1506, 1589_._8_._peg_._1505, 1589_._8_._peg_._2994, 1589_._8_._peg_._377, 1589_._8_._peg_._620, 1589_._8_._peg_._122, 1589_._8_._peg_._1635, 1589_._8_._peg_._1507, 1589_._8_._peg_._1238